One subsystem of EMBL GEMs Bifidobacterium pseudolongum PV8 2, a genome-scale metabolic model of Bifidobacterium pseudolongum PV8 2: 3 reactions and 3 genes.
The model file names no subsystems; reactions are grouped by the subsystem or pathway that their identifiers have in BiGG, VMH, KEGG or MetaCyc, so a group may be only a fragment of its pathway.

reaction | equation | compartment | EC | gene rule | PMID
Pyruvate carboxylase | ATP + Bicarbonate + Pyruvate -> ADP + H+ + Oxaloacetate + Phosphate | cytosol | 6.4.1.1 | WP_022858767.1 | -
Pyruvate dehydrogenase (dihydrolipoamide dehydrogenase) reversible | NAD+ + Dihydrolipoamide -> H+ + NADH + Lipoamide | cytosol | 1.8.1.4 | WP_022857690.1 or WP_039172754.1 | -
Oxoglutarate dehydrogenase (lipoamide) | 2-Oxoglutarate + H+ + Lipoamide <-> CO2 + S Succinyldihydrolipoamide | cytosol | 1.2.4.2 | - | -

Subsystem: TCA cycle